Pantothenate and CoA biosynthesis in Homo sapiens
Subsystem of MCF7_ecModel (SysBioChalmers/EnzymeConstrained_humanModels), a genome-scale metabolic model of Homo sapiens. It holds 19 reactions and 12 genes.

reaction | equation | compartment | EC | gene rule | PMID
(arm) | ATP + pantetheine → pmet_HMR_4714 | cytosol | - | PANK3 or PANK2 or PANK1 or PANK4 or ENSG00000253861 | -
(arm) | ATP + pantetheine → pmet_HMR_4715 | mitochondria | - | PANK3 or PANK2 or PANK1 or PANK4 or ENSG00000253861 | -
(arm) | N-pantothenoylcysteine → pmet_HMR_4716 | cytosol | - | GCDH or SYCE2 | -
(arm) | ATP + pantothenate → pmet_HMR_4718 | cytosol | - | PANK3 or PANK2 or PANK1 or PANK4 or ENSG00000253861 | -
(No1) | CTP [cytosol] + cysteine [cytosol] + D-4-phosphopantothenate [cytosol] + 0.000524109 prot_Q9HAB8 [extracellular] → (R)-4-phosphopantothenoyl-cysteine [cytosol] + CMP [cytosol] + PPi [cytosol] | several | - | PPCS | -
(No1) | (R)-4-phosphopantothenoyl-cysteine [cytosol] + 9.57854e-05 prot_Q96CD2 [extracellular] → CO2 [cytosol] + phosphopantetheine [cytosol] | several | - | PPCDC | -
(No1) | ATP [cytosol] + phosphopantetheine [cytosol] + 6.10903e-05 prot_Q13057 [extracellular] → dephospho-CoA [cytosol] + PPi [cytosol] | several | - | COASY | -
(No1) | ATP [cytosol] + dephospho-CoA [cytosol] + 6.10903e-05 prot_Q13057 [extracellular] → ADP [cytosol] + CoA [cytosol] | several | - | COASY | -
(No1) | dephospho-CoA [cytosol] + H2O [cytosol] + 4.2735e-07 prot_P22413 [extracellular] → AMP [cytosol] + phosphopantetheine [cytosol] | several | - | ENPP1 | -
(reversible) (No1) | dephospho-CoA [cytosol] + PPi [cytosol] + 5.72384e-05 prot_Q13057 [extracellular] → ATP [cytosol] + phosphopantetheine [cytosol] | several | - | COASY | -
(arm) | (R)-4-phosphopantothenoyl-cysteine + ADP → pmet_HMR_4730 | cytosol | - | PANK3 or PANK2 or PANK1 or PANK4 or ENSG00000253861 | -
(arm) | (R)-4-phosphopantothenoyl-cysteine + ADP → pmet_HMR_4731 | mitochondria | - | PANK3 or PANK2 or PANK1 or PANK4 or ENSG00000253861 | -
(No1) | (R)-4-phosphopantothenoyl-cysteine [mitochondria] + 9.57854e-05 prot_Q96CD2 [extracellular] → CO2 [mitochondria] + phosphopantetheine [mitochondria] | several | - | PPCDC | -
(No1) | ATP [mitochondria] + phosphopantetheine [mitochondria] + 6.10903e-05 prot_Q13057 [extracellular] → dephospho-CoA [mitochondria] + PPi [mitochondria] | several | - | COASY | -
(No1) | ATP [mitochondria] + dephospho-CoA [mitochondria] + 6.10903e-05 prot_Q13057 [extracellular] → ADP [mitochondria] + CoA [mitochondria] | several | - | COASY | -
(reversible) (arm) | ATP + N-pantothenoylcysteine → pmet_HMR_4730_REV | cytosol | - | PANK3 or PANK2 or PANK1 or PANK4 or ENSG00000253861 | -
(reversible) (arm) | ATP + N-pantothenoylcysteine → pmet_HMR_4731_REV | mitochondria | - | PANK3 or PANK2 or PANK1 or PANK4 or ENSG00000253861 | -
HMR_4498 | [ACP] + H2O → apo-[ACP] + phosphopantetheine | cytosol | 3.1.4.14 | - | -
(No1) | apo-[ACP] [cytosol] + CoA [cytosol] + 9.92063e-05 prot_Q9NRN7 [extracellular] → [ACP] [cytosol] + PAP [cytosol] | several | - | AASDHPPT | -